Path2Models BMID000000142042: Aflatoxin biosynthesis
Organism: Streptococcus gallolyticus (strain UCN34)
1 reaction and 4 genes.
The model assigns no subsystems; reactions are grouped by the KEGG pathway of their KEGG reaction, so a group may be only a fragment of its pathway. Arrows are two-way because the pipeline did not curate directions.

1. Acetyl-CoA:carbon-dioxide ligase (ADP-forming), EC 6.4.1.2
   H(+) + malonyl-CoA(5-) + ADP + phosphate ⇌ acetyl-CoA(4-) + ATP + bicarbonate  (intracellular)
   Genes: GALLO_0341 or GALLO_0343 or GALLO_0344 or GALLO_0345